Gut microbiome atlas model msp_0824: Histidine metabolism
Organism: [Clostridium] sp. CAG:967 (metagenomic species pangenome msp_0824)
4 reactions.
The model file names no subsystems; reactions are grouped by the subsystem or pathway that their identifiers have in BiGG, VMH, KEGG or MetaCyc, so a group may be only a fragment of its pathway.

1. 4-imidazolone-5-propanoate amidohydrolase (rxn01642), EC 3.5.2.7
   H2O + 4-Imidazolone-5-propanoate => N-Formimino-L-glutamate  (cytosol)

2. L-Histidinol-phosphate phosphohydrolase (rxn02160), EC 3.1.3.15
   H2O + L-histidinol-phosphate => Phosphate + H+ + L-Histidinol  (cytosol)

3. Imidazole acetaldehyde:NAD+ oxidoreductase (rxn02853), EC 1.2.1.3
   H2O + NAD + Imidazole acetaldehyde => NADH + 2 H+ + 4-Imidazoleacetate  (cytosol)

4. Imidazole-glycerol-3-phosphate synthase (rxn03135), EC 2.4.2.-, 4.1.3.-, 4.3.2.10
   L-Glutamine + phosphoribulosylformimino-AICAR-phosphate => L-Glutamate + H+ + D-erythro-imidazol-glycerol-phosphate + AICAR  (cytosol)